One subsystem of 1768.39 (emmamglass/ProbioticsAndWomensHealth), a genome-scale metabolic model of Mycobacterium kansasii: 8 reactions and 15 genes.
The model file names no subsystems; reactions are grouped by the subsystem or pathway that their identifiers have in BiGG, VMH, KEGG or MetaCyc, so a group may be only a fragment of its pathway.
Identifiers like kal:KALB_1990 are KEGG genes, often of other species, which seem to stand in for this genome's matching genes.

1. Hexokinase, EC 2.7.1.1, 2.7.1.2
   D-Glucose + ATP ⇌ D-glucose-6-phosphate + ADP + H+  (cytosol)
   Genes: kal:KALB_1990 or mkn:MKAN_19435

2. ATP:streptomycin 6-phosphotransferase, EC 2.7.1.72
   Streptomycin + ATP ⇌ Streptomycin 6-phosphate + ADP + H+  (cytosol)
   Genes: fre:Franean1_3590

3. Dttp:Alpha-D-Glucose-1-Phosphate Thymidylyltransferase, EC 2.7.7.24
   Glucose-1-phosphate + TTP ⇌ PPi + dTDPglucose  (cytosol)
   Genes: mkn:MKAN_17305 or xyl:ET495_09035

4. Dtdp-Glucose 4,6-Dehydratase, EC 4.2.1.46
   dTDPglucose → dTDP-4-oxo-6-deoxy-D-glucose + H2O  (cytosol)
   Genes: mkn:MKAN_19985 or mav:MAV_4084 or hma:rrnAC2178

5. dTDP-4-dehydro-6-deoxy-D-glucose 3,5-epimerase, EC 5.1.3.13
   dTDP-4-oxo-6-deoxy-D-glucose ⇌ dTDP-4-oxo-L-rhamnose  (cytosol)
   Genes: mkn:MKAN_19980 or mkn:MKAN_27450

6. Dtdp-4-Dehydrorhamnose Reductase, EC 1.1.1.133
   NADPH + H+ + dTDP-4-oxo-L-rhamnose ⇌ dTDP-rhamnose + NADP  (cytosol)
   Genes: mkn:MKAN_21170

7. 1D-myo-inositol-3-phosphate lyase (isomerizing), EC 5.5.1.4
   6-O-phosphonato-alpha-D-glucopyranose → Inositol 3-phosphate  (cytosol)
   Genes: mkn:MKAN_15140 or mkn:MKAN_28445

8. Myo-Inositol-1(Or 4)-Monophosphatase, EC 3.1.3.25
   H2O + Inositol 3-phosphate → Phosphate + L-Inositol  (cytosol)
   Genes: mkn:MKAN_25370 or mkn:MKAN_27870

Subsystem: Streptomycin biosynthesis